9-cis, 11-trans-octadecadienoyl-CoA degradation (isomerase-dependent, yeast) in Lachnobacterium bovis C6A12
Subsystem of Lachnobacterium_bovis_C6A12_[LacbovC6A12_FD]-draft (thh32/MiMiC2), a genome-scale metabolic model of Lachnobacterium bovis C6A12. It holds 28 reactions and 2 genes.

1. 3-cis-Dodecenoyl-CoA delta3-cis-delta2-trans-isomerase, EC 5.3.3.8
   (3Z)-Dodecenoyl-CoA <=> H+ + (2E)-Dodecenoyl-CoA  (cytosol)
   Genes: scaffold00008_20719_19877

2. cis,cis-3,6-Dodecadienoyl-CoA delta3-cis-delta2-trans-isomerase, EC 5.3.3.8
   cis,cis-3,6-Dodecadienoyl-CoA <=> trans,cis-Lauro-2,6-dienoyl-CoA  (cytosol)
   Genes: scaffold00008_20719_19877

3. acetyl-CoA C-acyltransferase, putative / 3-ketoacyl-CoA thiolase, putative, EC 2.3.1.16
   CoA + 3alpha,7alpha-Dihydroxy-5beta-24-oxocholestanoyl-CoA => Propionyl-CoA + Chenodeoxyglycocholoyl-CoA  (cytosol)
   Genes: scaffold00008_22032_20848

4. acetyl-CoA:propanoyl-CoA 2-C-acetyltransferase, EC 2.3.1.16
   Acetyl-CoA + Propionyl-CoA <=> CoA + 2-Methylacetoacetyl-CoA  (cytosol)
   Genes: scaffold00008_22032_20848

5. rxn03796, EC 2.3.1.16
   CoA + Benzoyl acetyl-CoA <=> H+ + Acetyl-CoA + Benzoyl-CoA  (cytosol)
   Genes: scaffold00008_22032_20848

6. butanoyl-CoA:acetyl-CoA C-butanoyltransferase, EC 2.3.1.16
   Acetyl-CoA + Butyryl-CoA <=> CoA + 3-Oxohexanoyl-CoA  (cytosol)
   Genes: scaffold00008_22032_20848

7. Octanoyl-CoA:acetyl-CoA C-acyltransferase, EC 2.3.1.16
   Acetyl-CoA + Octanoyl-CoA <=> CoA + 3-Oxodecanoyl-CoA  (cytosol)
   Genes: scaffold00008_22032_20848

8. myristoyl-CoA:acetylCoA C-myristoyltransferase, EC 2.3.1.16
   Acetyl-CoA + Myristoyl-CoA <=> CoA + 3-Oxopalmitoyl-CoA  (cytosol)
   Genes: scaffold00008_22032_20848

9. Decanoyl-CoA:acetyl-CoA C-acyltransferase, EC 2.3.1.16
   Acetyl-CoA + Decanoyl-CoA <=> CoA + 3-Oxododecanoyl-CoA  (cytosol)
   Genes: scaffold00008_22032_20848

10. Hexanoyl-CoA:acetyl-CoA C-acyltransferase, EC 2.3.1.16
   Acetyl-CoA + Hexanoyl-CoA <=> CoA + 3-Oxooctanoyl-CoA  (cytosol)
   Genes: scaffold00008_22032_20848

11. Acyl-CoA:acetyl-CoA C-acyltransferase, EC 2.3.1.16
   Acetyl-CoA + Acyl-CoA <=> CoA + 3-Oxoacyl-CoA  (cytosol)
   Genes: scaffold00008_22032_20848

12. Lauroyl-CoA:acetyl-CoA C-acyltransferase, EC 2.3.1.16
   Acetyl-CoA + Lauroyl-CoA <=> CoA + 3-Oxotetradecanoyl-CoA  (cytosol)
   Genes: scaffold00008_22032_20848

13. rxn07681, EC 2.3.1.16
   Acetyl-CoA + OPC6-CoA <=> CoA + 3-Oxo-OPC8-CoA  (cytosol)
   Genes: scaffold00008_22032_20848

14. rxn07685, EC 2.3.1.16
   Acetyl-CoA + OPC4-CoA <=> CoA + 3-Oxo-OPC6-CoA  (cytosol)
   Genes: scaffold00008_22032_20848

15. rxn07689, EC 2.3.1.16
   Acetyl-CoA + (+)-7-Isojasmonic acid CoA <=> CoA + 3-Oxo-OPC4-CoA  (cytosol)
   Genes: scaffold00008_22032_20848

16. rxn07727, EC 2.3.1.16
   Acetyl-CoA + (4Z,7Z,10Z,13Z,16Z,19Z)-Docosahexaenoyl-CoA <=> CoA + (6Z,9Z,12Z,15Z,18Z,21Z)-3-Oxotetracosahexa-6,9,12,15,18,21-enoyl-CoA  (cytosol)
   Genes: scaffold00008_22032_20848

17. rxn07743, EC 2.3.1.16
   Acetyl-CoA + (4Z,7Z,10Z,13Z,16Z)-Docosapentaenoyl-CoA <=> CoA + (6Z,9Z,12Z,15Z,18Z)-3-Oxotetracosapenta-6,9,12,15,18-enoyl-CoA  (cytosol)
   Genes: scaffold00008_22032_20848

18. 7-methyl-3-oxo-6-octenoyl-CoA:acetyl-CoA C-acyltransferase, EC 2.3.1.16
   CoA + 7-Methyl-3-oxo-6-octenoyl-CoA <=> Acetyl-CoA + 5-Methylhex-4-enoyl-CoA  (cytosol)
   Genes: scaffold00008_22032_20848

19. 3-methylcrotonyl-CoA:acetyl-CoA C-acyltransferase, EC 2.3.1.16
   CoA + 5-Methyl-3-oxo-4-hexenoyl-CoA <=> H+ + Acetyl-CoA + Dimethylacryloyl-CoA  (cytosol)
   Genes: scaffold00008_22032_20848

20. hexadecenoyl-coa cis-trans isomerization, EC 5.3.3.8
   Hexadecenoyl-CoA => H+ + (2E)-Hexadecenoyl-CoA  (cytosol)
   Genes: scaffold00008_20719_19877

21. 3-ketoacyl-CoA thiolase, EC 2.3.1.16
   CoA + 3-Oxostearoyl-CoA => H+ + Acetyl-CoA + Palmitoyl-CoA  (cytosol)
   Genes: scaffold00008_22032_20848

22. acyl-CoA oxidase (hexadecanoyl-CoA), peroxisomal, EC 1.3.3.6
   O2 + Palmitoyl-CoA => H2O2 + (2E)-Hexadecenoyl-CoA  (cytosol)

23. Octadecenoyl-coa cis-trans isomerization, EC 5.3.3.8
   Octadecenoyl-CoA => (2E)-Octadecenoyl-CoA  (cytosol)
   Genes: scaffold00008_20719_19877

24. tetradecenoyl-coa cis-trans isomerization, EC 5.3.3.8
   Tetradecenoyl-CoA => H+ + (2E)-Tetradecenoyl-CoA  (cytosol)
   Genes: scaffold00008_20719_19877

25. acyl-CoA oxidase (octadecanoyl-CoA), peroxisomal, EC 1.3.3.6
   H+ + O2 + strcoa => H2O2 + (2E)-Octadecenoyl-CoA  (cytosol)

26. acyl-CoA oxidase, EC 1.3.3.6
   O2 + Myristoyl-CoA => H2O2 + (2E)-Tetradecenoyl-CoA  (cytosol)

27. acyl-CoA oxidase (dodecanoyl-CoA), peroxisomal, EC 1.3.3.6
   O2 + Lauroyl-CoA => H2O2 + (2E)-Dodecenoyl-CoA  (cytosol)

28. acyl-CoA oxidase (decanoyl-CoA), peroxisomal, EC 1.3.3.6
   O2 + Decanoyl-CoA => H2O2 + (2E)-Decenoyl-CoA  (cytosol)